A KEGG organism pathway
Organism: Acinetobacter sp. DUT-2 (Prokaryotes > Bacteria > other Gammaproteobacteria > Acinetobacter)
The steps and any description are KEGG's general ones. This genome's genes are matched to them by orthology.
Only part of this genome's gene assignments is listed here.

Genes:
  A0J50_05610: type II secretion system protein E [K02454; EC 7.4.2.8]
  secA (A0J50_02915): preprotein translocase subunit SecA [K03070; EC 7.4.2.8]
  A0J50_14940: preprotein translocase subunit SecB [K03071]
  secD (A0J50_02645): preprotein translocase subunit SecD [K03072]
  A0J50_16100: preprotein translocase subunit SecE [K03073]
  A0J50_02640: preprotein translocase subunit SecF [K03074]
  A0J50_15835: preprotein translocase subunit SecG [K03075]
  A0J50_13540: signal recognition particle protein [K03106; EC 3.6.5.4]
  A0J50_07540: signal recognition particle-docking protein FtsY [K03110]
  A0J50_15140: preprotein translocase subunit TatA [K03116]
  A0J50_15145: twin arginine-targeting protein translocase TatB [K03117]
  A0J50_15150: preprotein translocase [K03118]
  A0J50_02650: preprotein translocase subunit YajC [K03210]
  A0J50_17785: membrane protein insertase YidC [K03217]
  A0J50_16225: RND transporter [K12340]

The pathway described above: Bacterial secretion system - Acinetobacter sp. DUT-2
KEGG pathway acw03070
Class: Environmental Information Processing > Membrane transport

Gram-negative bacteria secrete a wide range of proteins whose functions include biogenesis of organelles, such as pilli and flagella, nutrient acquisition, virulence, and efflux of drugs and other toxins. Six distinct secretion systems have been shown to mediate protein export through the inner and outer membranes of Gram-negative bacteria. These pathways are highly conserved throughout the Gram-negative bacterial species. In Gram-positive bacteria, secreted proteins are commonly translocated across the single membrane by the Sec pathway or the two-arginine (Tat) pathway.
